One subsystem of Gut microbiome atlas model msp_1570, a genome-scale metabolic model of Porphyromonas asaccharolytica (metagenomic species pangenome msp_1570): 6 reactions.
The model file names no subsystems; reactions are grouped by the subsystem or pathway that their identifiers have in BiGG, VMH, KEGG or MetaCyc, so a group may be only a fragment of its pathway.

1. sn-Glycerol-3-phosphate:NAD+ 2-oxidoreductase, EC 1.1.1.8, 1.1.1.94, 1.1.1.261
   NADH + H+ + Glycerone-phosphate → NAD + Glycerol-3-phosphate  (cytosol)

2. CTP:sn-glycerol-3-phosphate cytidylyltransferase, EC 2.7.7.39
   CTP + Glycerol-3-phosphate ⇌ PPi + CDPglycerol  (cytosol)

3. CTP:choline-phosphate cytidylyltransferase, EC 2.7.7.15
   CTP + Phosphocholine ⇌ PPi + CDPcholine  (cytosol)

4. CTP:phosphatidate cytidyltransferase, EC 2.7.7.41
   CTP + 1,2-diacyl-sn-glycerol 3-phosphate ⇌ PPi + CDP-diacylglycerol  (cytosol)

5. Phosphatidylglycerophosphate phosphohydrolase, EC 3.1.3.27
   H2O + Phosphatidylglycerophosphate → Phosphate + H+ + Phosphatidylglycerol  (cytosol)

6. cardiolipin synthase, EC 2.7.8.-
   2 Phosphatidylglycerol ⇌ Glycerol + Cardiolipin  (cytosol)

Subsystem: Glycerophospholipid metabolism